Glycine, serine and threonine metabolism in an organism or community that the file does not name
Subsystem of lane122s000540_bin.1.p (franciscozorrilla/soil_auxo), a genome-scale metabolic model of an organism or community that the file does not name. It holds 3 reactions and 6 genes.
The model file names no subsystems; reactions are grouped by the subsystem or pathway that their identifiers have in BiGG, VMH, KEGG or MetaCyc, so a group may be only a fragment of its pathway.

reaction | equation | compartment | EC | gene rule | PMID
BETALDHx: Betaine-aldehyde dehydrogenase | Betaine aldehyde + H2O + NAD+ -> Glycine betaine + 2 H+ + NADH | cytosol | 1.2.1.8 | NODE_15_length_130735_cov_16_262020_89 or NODE_17_length_111341_cov_17_048533_88 | -
GCCa: Glycine-cleavage complex | Glycine + H+ + Lipoylprotein S2X -> S Aminomethyldihydrolipoylprotein CH6NS2X + CO2 | cytosol | 1.4.4.2 | NODE_21_length_97244_cov_15_374191_30 | -
OBDHc: 2-Oxobutanoate dehydrogenase, cytosolic | 2-Oxobutanoate + CoA + NAD+ -> CO2 + NADH + Propanoyl-CoA | cytosol | - | (NODE_103_length_18688_cov_15_835850_3 and NODE_103_length_18688_cov_15_835850_4 and NODE_103_length_18688_cov_15_835850_5) or (NODE_103_length_18688_cov_15_835850_3 and NODE_103_length_18688_cov_15_835850_4 and NODE_103_length_18688_cov_15_835850_5 and NODE_21_length_97244_cov_15_374191_30) | -

Genes: NODE_15_length_130735_cov_16_262020_89, NODE_17_length_111341_cov_17_048533_88, NODE_21_length_97244_cov_15_374191_30, NODE_103_length_18688_cov_15_835850_3, NODE_103_length_18688_cov_15_835850_4, NODE_103_length_18688_cov_15_835850_5